Lactobacillus coryniformis subsp coryniformis KCTC 3167 (ModelSEED/AGORA2_models): Tyrosine, Tryptophan, and Phenylalanine Metabolism
Organism: Loigolactobacillus coryniformis
11 reactions and 13 genes.
The model file names no subsystems; reactions are grouped by the subsystem or pathway that their identifiers have in BiGG, VMH, KEGG or MetaCyc, so a group may be only a fragment of its pathway.

1. 3-deoxy-D-arabino-heptulosonate 7-phosphate synthetase, EC 4.1.2.15
   D-Erythrose 4-phosphate + Water + Phosphoenolpyruvate → 2-Dehydro-3-deoxy-D-arabino-heptonate 7-phosphate + hydrogenphosphate  (cytoplasm)
   Genes: unknown genes and LACCS_RS0103115

2. 3-dehydroquinate synthase, EC 4.2.3.4
   2-Dehydro-3-deoxy-D-arabino-heptonate 7-phosphate → 3-Dehydroquinate + hydrogenphosphate  (cytoplasm)
   Genes: LACCS_RS0103110

3. 3-dehydroquinate dehydratase, irreversible, EC 4.2.1.10
   3-Dehydroquinate → 3-Dehydroshikimate + Water  (cytoplasm)
   Genes: LACCS_RS0101850

4. shikimate dehydrogenase, EC 1.1.1.25
   3-Dehydroshikimate + proton + Nicotinamide adenine dinucleotide phosphate - reduced ⇌ Nicotinamide adenine dinucleotide phosphate + Shikimate  (cytoplasm)
   Genes: LACCS_RS0103120

5. shikimate kinase, EC 2.7.1.71
   ATP + Shikimate → ADP + proton + Shikimate 5-phosphate  (cytoplasm)
   Genes: LACCS_RS0110430

6. 3-phosphoshikimate 1-carboxyvinyltransferase, EC 2.5.1.19
   Phosphoenolpyruvate + Shikimate 5-phosphate ⇌ 5-O-(1-Carboxyvinyl)-3-phosphoshikimate + hydrogenphosphate  (cytoplasm)
   Genes: LACCS_RS0106975

7. chorismate synthase, EC 4.2.3.5
   5-O-(1-Carboxyvinyl)-3-phosphoshikimate → chorismate + hydrogenphosphate  (cytoplasm)
   Genes: LACCS_RS0106980

8. Phenylalanine Transaminase, EC 2.6.1.1, 2.6.1.42, 2.6.1.5, 2.6.1.57, 2.6.1.58, 2.6.1.9
   2-Oxoglutarate + L-phenylalanine ⇌ L-glutamate + keto-phenylpyruvate  (cytoplasm)
   Genes: LACCS_RS0110865 and unknown gene

9. Tyrosine Transaminase, EC 2.6.1.1, 2.6.1.5, 2.6.1.57, 2.6.1.9
   2-Oxoglutarate + L-tyrosine ⇌ 3-(4-hydroxyphenyl)pyruvate + L-glutamate  (cytoplasm)
   Genes: LACCS_RS14665 or LACCS_RS0110790 or LACCS_RS0109875 or LACCS_RS0109675 or (LACCS_RS0110865 and unknown gene)

10. prephenate dehydrogenase, EC 1.3.1.12
   Nicotinamide adenine dinucleotide + Prephenate → 3-(4-hydroxyphenyl)pyruvate + Carbon dioxide + Nicotinamide adenine dinucleotide - reduced  (cytoplasm)
   Genes: LACCS_RS0110425

11. PrephenateNADP+ oxidoreductase(decarboxylating), EC 1.3.1.13
   Nicotinamide adenine dinucleotide phosphate + Prephenate → 3-(4-hydroxyphenyl)pyruvate + Carbon dioxide + Nicotinamide adenine dinucleotide phosphate - reduced  (cytoplasm)
   Genes: LACCS_RS0110425